filtered-Reactions.tbl (DriesClose/Validation-PaRMMoSaHN): nucleoside and nucleotide degradation (archaea)
Organism: an organism or community that the file does not name
11 reactions and 2 genes.

- Phosphate + Adenosine <=> Adenine + Ribose 1-phosphate in the cytosol. Adenosine:phosphate alpha-D-ribosyltransferase (EC 2.4.2.1), encoded by OCPOBL_14015 or OCPOBL_15865.
- Phosphate + Deoxyadenosine <=> Adenine + deoxyribose-1-phosphate in the cytosol. Deoxyadenosine:orthophosphate ribosyltransferase (EC 2.4.2.1), encoded by OCPOBL_14015 or OCPOBL_15865.
- Phosphate + Deoxyguanosine <=> Guanine + deoxyribose-1-phosphate in the cytosol. Deoxyguanosine:orthophosphate ribosyltransferase (EC 2.4.2.1), encoded by OCPOBL_14015 or OCPOBL_15865.
- Phosphate + Guanosine <=> Ribose 1-phosphate + Guanine in the cytosol. guanosine:phosphate alpha-D-ribosyltransferase (EC 2.4.2.1), encoded by OCPOBL_14015 or OCPOBL_15865.
- Phosphate + Inosine <=> Ribose 1-phosphate + HYXN in the cytosol. inosine:phosphate alpha-D-ribosyltransferase (EC 2.4.2.1), encoded by OCPOBL_14015 or OCPOBL_15865.
- Phosphate + Deoxyinosine <=> HYXN + deoxyribose-1-phosphate in the cytosol. Deoxyinosine:orthophosphate ribosyltransferase (EC 2.4.2.1), encoded by OCPOBL_14015 or OCPOBL_15865.
- Phosphate + Deoxyuridine <=> Uracil + deoxyribose-1-phosphate in the cytosol. deoxyuridine:orthophosphate 2-deoxy-D-ribosyltransferase (EC 2.4.2.1), encoded by OCPOBL_14015 or OCPOBL_15865.
- Phosphate + Nebularine <=> Ribose 1-phosphate + Purine in the cytosol. purine-nucleoside:phosphate ribosyltransferase (EC 2.4.2.1), encoded by OCPOBL_14015 or OCPOBL_15865.
- Phosphate + N-Ribosylnicotinamide => H+ + Ribose 1-phosphate + Nicotinamide in the cytosol. N-Ribosylnicotinamide:orthophosphate ribosyltransferase (EC 2.4.2.1), encoded by OCPOBL_14015 or OCPOBL_15865.
- Phosphate + Nicotinate D-ribonucleoside => H+ + Ribose 1-phosphate + Niacin in the cytosol. Nicotinate D-ribonucleoside:orthophosphate ribosyltransferase (EC 2.4.2.1), encoded by OCPOBL_14015 or OCPOBL_15865.
- Phosphate + Xanthosine => Ribose 1-phosphate + XAN in the cytosol. Xanthosine:orthophosphate ribosyltransferase (EC 2.4.2.1), encoded by OCPOBL_14015 or OCPOBL_15865.